One subsystem of AGORA2 Klebsiella pneumoniae UHKPC04, a genome-scale metabolic model of Klebsiella pneumoniae UHKPC04, version 2.01: 13 reactions and 12 genes.
Reactions are grouped by the subsystem they have in other AGORA2 strains.

1. ATP:Pantothenate 4-Phosphotransferase, EC 2.7.1.33
   ATP + pantetheine ⇌ ADP + proton + Pantetheine 4-phosphate  (cytoplasm)
   Genes: 1284823.3.3267_7.peg

2. Phosphopantetheine Adenylyltransferase (Ec 2.7.7.3)
   ATP + proton + Pantetheine 4-phosphate → Dephospho-CoA + Diphosphate  (cytoplasm)
   Genes: 1284823.3.3332_15.peg

3. Dephospho Coenzyme A Kinase, EC 2.7.1.24
   ATP + Dephospho-CoA → ADP + Coenzyme A + proton  (cytoplasm)
   Genes: 1284823.3.3665_12.peg

4. 2 dehydropantoate formaldehyde lyase 3 methyl 2 oxobutanoate forming
   2-Dehydropantoate ⇌ 3-methyl-2-oxobutanoate + formaldehyde  (cytoplasm)
   Genes: HK33_RS12085

5. 3-methyl-2-oxobutanoate hydroxymethyltransferase, EC 2.1.2.11
   3-methyl-2-oxobutanoate + Water + 5,10-Methylenetetrahydrofolate → 2-Dehydropantoate + 5,6,7,8-Tetrahydrofolate  (cytoplasm)
   Genes: 1284823.3.1378.peg

6. 2-dehydropantoate 2-reductase, EC 1.1.1.169
   2-Dehydropantoate + proton + Nicotinamide adenine dinucleotide phosphate - reduced → Nicotinamide adenine dinucleotide phosphate + (R)-Pantoate  (cytoplasm)
   Genes: 1284823.3.3563.peg or 1284823.3.653.peg

7. pantothenate synthase, EC 6.3.2.1
   beta-alanine + ATP + (R)-Pantoate → AMP + proton + (R)-Pantothenate + Diphosphate  (cytoplasm)
   Genes: 1284823.3.1379.peg

8. Pantothenate Kinase, EC 2.7.1.33
   ATP + (R)-Pantothenate → D-4-Phosphopantothenate + ADP + proton  (cytoplasm)
   Genes: 1284823.3.3267_7.peg

9. Phosphopantothenate-Cysteine Ligase, EC 6.3.2.-, 6.3.2.5
   D-4-Phosphopantothenate + ATP + L-cysteine → N-((R)-4-Phosphopantothenoyl)-L-cysteine + AMP + proton + Diphosphate  (cytoplasm)
   Genes: HK33_RS10290

10. Phosphopantothenoylcysteine Decarboxylase, EC 4.1.1.36
   N-((R)-4-Phosphopantothenoyl)-L-cysteine + proton → Carbon dioxide + Pantetheine 4-phosphate  (cytoplasm)
   Genes: 1284823.3.3327.peg

11. (R)-4-Phosphopantothenate:L-Cysteine Ligase Ec:6.3.2.5
   D-4-Phosphopantothenate + CTP + L-cysteine → N-((R)-4-Phosphopantothenoyl)-L-cysteine + CMP + proton + Diphosphate  (cytoplasm)
   Genes: 1284823.3.3327.peg

12. acyl-carrier protein synthase, EC 2.7.8.7
   apoprotein + Coenzyme A → acyl carrier protein + proton + adenosine 3,5-bismonophosphate(4-)  (cytoplasm)
   Genes: HK33_RS14215

13. [acyl-carrier-protein] phosphodiesterase, EC 3.1.4.14
   acyl carrier protein + Water → apoprotein + proton + Pantetheine 4-phosphate  (cytoplasm)
   Genes: HK33_RS23530

Genes: HK33_RS12085, HK33_RS14215, HK33_RS23530, 1284823.3.3665_12.peg, 1284823.3.3563.peg, 1284823.3.653.peg, 1284823.3.1378.peg, 1284823.3.1379.peg, 1284823.3.3267_7.peg, 1284823.3.3327.peg, HK33_RS10290, 1284823.3.3332_15.peg

Subsystem: CoA synthesis